Sulfur cycle - Anabaena cylindrica
KEGG pathway acy01320
Organism: Anabaena cylindrica (Prokaryotes > Bacteria > Cyanobacteriota > Anabaena)
Projected from a reference pathway through KEGG orthologs, so not all of it need apply to this organism.
Class: Pathway map

## Assimilatory sulfate reduction, sulfate => H2S (module M00176, complete in this genome)
(1) Sulfate => Adenylyl sulfate. ATP + Sulfate <=> Diphosphate + Adenylyl sulfate (R00529, EC 2.7.7.4). Catalysed by sulfate adenylyltransferase: Anacy_2701.
(2) Adenylyl sulfate => 3'-Phosphoadenylyl sulfate. ATP + Adenylyl sulfate <=> ADP + 3'-Phosphoadenylyl sulfate (R00509, EC 2.7.1.25). Catalysed by adenylylsulfate kinase: Anacy_3792.
(3) 3'-Phosphoadenylyl sulfate => Sulfite. Thioredoxin + 3'-Phosphoadenylyl sulfate <=> Thioredoxin disulfide + Sulfite + Adenosine 3',5'-bisphosphate (R02021, EC 1.8.4.8). Catalysed by phosphoadenosine phosphosulfate reductase: Anacy_4721.
(4) Sulfite => Hydrogen sulfide. Hydrogen sulfide + 6 Oxidized ferredoxin + 3 H2O <=> Sulfite + 6 Reduced ferredoxin + 6 H+ (R00859, EC 1.8.7.1). Catalysed by sulfite reductase (ferredoxin): Anacy_5605.

## Further reactions
* Hydrogen sulfide => L-Cysteine. O-Acetyl-L-serine + Hydrogen sulfide <=> L-Cysteine + Acetate (R00897, EC 2.5.1.47). Catalysed by cysteine synthase: Anacy_1242, Anacy_3460, Anacy_3866, Anacy_4933.

## Modules complete in this genome
* Cysteine biosynthesis, serine => cysteine (M00021)
* Assimilatory sulfate reduction, sulfate => H2S (M00176)
